# Cardiolipin Biosynthesis CL(14:0/22:6(4Z,7Z,10Z,13Z,16Z,19Z)/18:2(9Z,12Z)/18:4(6Z,9Z,12Z,15Z)) (SMP0299435)

Organism: Mus musculus
Category: Metabolite Pathway / Metabolic

## Summary
Cardiolipin (CL) is an important component of the inner mitochondrial membrane where it constitutes about 20% of the total lipid composition. It is essential for the optimal function of numerous enzymes that are involved in mitochondrial energy metabolism (Wikipedia). Cardiolipin biosynthesis occurs mainly in the mitochondria, but there also exists an alternative synthesis route for CDP-diacylglycerol that takes place in the endoplasmic reticulum. This second route may supplement this pathway. All membrane-localized enzymes are coloured dark green in the image. First, dihydroxyacetone phosphate (or glycerone phosphate) from glycolysis is used by the cytosolic enzyme glycerol-3-phosphate dehydrogenase [NAD(+)] to synthesize sn-glycerol 3-phosphate. Second, the mitochondrial outer membrane enzyme glycerol-3-phosphate acyltransferase esterifies an acyl-group to the sn-1 position of sn-glycerol 3-phosphate to form 1-acyl-sn-glycerol 3-phosphate (lysophosphatidic acid or LPA). Third, the enzyme 1-acyl-sn-glycerol-3-phosphate acyltransferase converts LPA into phosphatidic acid (PA or 1,2-diacyl-sn-glycerol 3-phosphate) by esterifying an acyl-group to the sn-2 position of the glycerol backbone. PA is then transferred to the inner mitochondrial membrane to continue cardiolipin synthesis. Fourth, magnesium-dependent phosphatidate cytidylyltransferase catalyzes the conversion of PA into CDP-diacylglycerol. Fifth, CDP-diacylglycerol--glycerol-3-phosphate 3-phosphatidyltransferase synthesizes phosphatidylglycerophosphate (PGP). Sixth, phosphatidylglycerophosphatase and protein-tyrosine phosphatase dephosphorylates PGP to form phosphatidylglycerol (PG). Last, cardiolipin synthase catalyzes the synthesis of cardiolipin by transferring a phosphatidyl group from a second CDP-diacylglycerol to PG. It requires a divalent metal cation cofactor.

## References
PMID 3027100, PMID 3755721, PMID 3015943, PMID 1721057, PMID 16682971, PMID 16141072